Anabaena_variabilis_ATCC_29413_(Anabaena_flos-aquae_UTEX_1444)_SEED_model (kbaseattic/transform): Amino sugar and nucleotide sugar metabolism
Organism: Trichormus variabilis ATCC 29413
13 reactions and 15 genes.
The model file names no subsystems; reactions are grouped by the subsystem or pathway that their identifiers have in BiGG, VMH, KEGG or MetaCyc, so a group may be only a fragment of its pathway.

1. Acetyl-CoA:D-glucosamine-1-phosphate N-acetyltransferase, EC 2.3.1.4
   D-Glucosamine1-phosphate + Acetyl-CoA => H+ + N-Acetyl-D-glucosamine1-phosphate + CoA  (cytosol_0)
   Genes: Anabaena_variabilis.CDS.2729 and Anabaena_variabilis.CDS.2729

2. UTP:N-acetyl-alpha-D-glucosamine-1-phosphate uridylyltransferase, EC 2.7.7.23
   N-Acetyl-D-glucosamine1-phosphate + UTP <=> PPi + UDP-N-acetylglucosamine  (cytosol_0)
   Genes: Anabaena_variabilis.CDS.2729 and Anabaena_variabilis.CDS.2729

3. Phosphoenolpyruvate:UDP-N-acetyl-D-glucosamine, EC 2.5.1.7
   Phosphoenolpyruvate + UDP-N-acetylglucosamine <=> UDP-N-acetylglucosamine enolpyruvate + H+ + Phosphate  (cytosol_0)
   Genes: Anabaena_variabilis.CDS.2339

4. UDP-N-acetylmuramate:NADP+ oxidoreductase, EC 1.1.1.158
   UDP-MurNAc + NADP <=> UDP-N-acetylglucosamine enolpyruvate + H+ + NADPH  (cytosol_0)
   Genes: Anabaena_variabilis.CDS.3366

5. UDP-N-acetyl-D-glucosamine 4-epimerase, EC 5.1.3.7
   UDP-N-acetylglucosamine <=> UDP-N-acetyl-D-galactosamine  (cytosol_0)
   Genes: Anabaena_variabilis.CDS.1902 or Anabaena_variabilis.CDS.2939 or Anabaena_variabilis.CDS.1972

6. UDP-N-acetyl-D-glucosamine 2-epimerase, EC 5.1.3.14
   H2O + UDP-N-acetylglucosamine => UDP + N-Acetyl-D-mannosamine  (cytosol_0)
   Genes: Anabaena_variabilis.CDS.1201

7. N-Acyl-D-glucosamine 2-epimerase, EC 5.1.3.8
   N-Acetyl-D-glucosamine <=> N-Acetyl-D-mannosamine  (cytosol_0)
   Genes: Anabaena_variabilis.CDS.4822

8. UDP-N-acetyl-D-glucosamine 2-epimerase, EC 5.1.3.14
   UDP-N-acetylglucosamine <=> UDP-N-acetyl-D-mannosamine  (cytosol_0)
   Genes: Anabaena_variabilis.CDS.1201

9. D-Glucosamine 1-phosphate 1,6-phosphomutase, EC 5.4.2.2
   D-Glucosamine1-phosphate <=> D-Glucosamine phosphate  (cytosol_0)
   Genes: Anabaena_variabilis.CDS.5055 or Anabaena_variabilis.CDS.3422

10. D-Glucosamine-6-phosphate ketol-isomerase(deaminating), EC 3.5.99.6
   H2O + D-Glucosamine phosphate => NH3 + D-fructose-6-phosphate  (cytosol_0)
   Genes: Anabaena_variabilis.CDS.6073

11. N-Acetyl-D-glucosamine-6-phosphate amidohydrolase, EC 3.5.1.25
   H2O + N-Acetyl-D-glucosamine 6-phosphate <=> Acetate + D-Glucosamine phosphate  (cytosol_0)
   Genes: Anabaena_variabilis.CDS.4093

12. Hexosaminidase, EC 3.2.1.52
   H2O + Chitobiose => 2 N-Acetyl-D-glucosamine  (cytosol_0)
   Genes: Anabaena_variabilis.CDS.6311

13. CTP:N-acylneuraminate cytidylyltransferase, EC 2.7.7.43
   Neu5Ac + CTP => CMP-N-acetylneuraminate + PPi  (cytosol_0)
   Genes: Anabaena_variabilis.CDS.4099 or Anabaena_variabilis.CDS.4159

Genes: Anabaena_variabilis.CDS.2729, Anabaena_variabilis.CDS.2339, Anabaena_variabilis.CDS.1902, Anabaena_variabilis.CDS.2939, Anabaena_variabilis.CDS.1972, Anabaena_variabilis.CDS.5055, Anabaena_variabilis.CDS.3422, Anabaena_variabilis.CDS.6073, Anabaena_variabilis.CDS.1201, Anabaena_variabilis.CDS.6311, Anabaena_variabilis.CDS.4093, Anabaena_variabilis.CDS.4822, Anabaena_variabilis.CDS.3366, Anabaena_variabilis.CDS.4099, Anabaena_variabilis.CDS.4159